Model Exported from COBRA Toolbox (h-escoffier/MetabolicMediaLibrary): CoA synthesis
Organism: Homo sapiens
20 reactions and 11 genes.

reaction | equation | compartment | EC | gene rule | PMID
Pantothenate Kinase, Mitochondrial | ATP + (R)-Pantothenate -> H+ + ADP + D-4-Phosphopantothenate | mitochondrion | 2.7.1.33 | PANK2 | 11479594, 11923312, 12554685
ATP:Pantothenate 4-Phosphotransferase | ATP + Pantetheine -> H+ + ADP + Pantetheine 4-Phosphate | mitochondrion | 2.7.1.33 | PANK3 or PANK2 or PANK1 or PANK4 | 13163064, 15105273, 15659606
ATP:Pantetheine-4-Phosphate Adenylyltransferase | H+ + ATP + Pantetheine 4-Phosphate -> Diphosphate + Dephospho Coenzyme A | mitochondrion | 2.7.7.3 | COASY | 11923312, 11994049, 13163064, 15893380
ATP:Dephospho Coenzyme A 3-Phosphotransferase | ATP + Dephospho Coenzyme A -> H+ + CoA + ADP | mitochondrion | 2.7.1.24 | COASY | 11923312, 11994049, 13163064, 15893380
N-[(R)-4-Phosphopantothenoyl]-L-Cysteine Carboxy-Lyase | H+ + N-((R)-4-Phosphopantothenoyl)-L-Cysteine <-> CO2 + Pantetheine 4-Phosphate | mitochondrion | 4.1.1.36 | PPCDC | 11923312, 13630913, 15893380, 4459135, 6061681
[Acyl-Carrier-Protein] 4-Pantetheine-Phosphohydrolase | Pantetheine 4-Phosphate + Mitoapo-ACP -> H2O + Mito-ACP | mitochondrion | 3.1.4.14 | - | 5553404, 5671058
N- ((R)-Pantothenoyl)-L-Cysteine Carboxy-Lyase | H+ + N-[(R)-Pantothenoyl]-L-Cysteinate -> CO2 + Pantetheine | cytoplasm | 4.1.1.30 | - | 13163064
ATP:Pantothenate 4-Phosphotransferase | ATP + Pantetheine <-> H+ + ADP + Pantetheine 4-Phosphate | cytoplasm | 2.7.1.33 | PANK3 or PANK2 or PANK1 or PANK4 | 13163064, 15105273, 15659606
Dephospho Coenzyme A Nucleotidohydrolase | H2O + Dephospho Coenzyme A <-> 2 H+ + AMP + Pantetheine 4-Phosphate | cytoplasm | 3.6.1.9 | ENPP3 or ENPP1 | 11579996, 11946484
Phosphopantetheine Adenylyltransferase (Ec 2.7.7.3) | H+ + ATP + Pantetheine 4-Phosphate -> Diphosphate + Dephospho Coenzyme A | cytoplasm | - | COASY | -
Dephospho Coenzyme A Kinase | ATP + Dephospho Coenzyme A -> H+ + ADP + CoA | cytoplasm | 2.7.1.24 | COASY | -
3-Hydroxyisobutyryl Coenzyme A Hydrolase | H2O + 3-Hydroxypropanoyl Coenzyme A -> H+ + CoA + 3-Hydroxypropionate | mitochondrion | 3.1.2.4 | HIBCH | 10989434, 8188708, 8824301
Pyrophasphatase (Dephospho Coenzyme A, Extracellular) | H2O + Dephospho Coenzyme A -> 2 H+ + AMP + Pantetheine 4-Phosphate | extracellular | 3.6.1.9 | - | -
Phosphatase, Extracellular | H2O + Pantetheine 4-Phosphate -> Orthophosphate + Pantetheine | extracellular | 3.1.3.- | - | -
Pantothenate Kinase | ATP + (R)-Pantothenate -> H+ + ADP + D-4-Phosphopantothenate | cytoplasm | 2.7.1.33 | PANK3 or PANK2 or PANK1 or PANK1 or PANK2 or PANK1 or PANK2 or PANK2 or PANK4 | -
Phosphopantothenate-Cysteine Ligase | ATP + L-Cysteine + D-4-Phosphopantothenate -> H+ + AMP + Diphosphate + N-((R)-4-Phosphopantothenoyl)-L-Cysteine | cytoplasm | 3.1.3.4 | PPCS | -
Phosphopantothenoylcysteine Decarboxylase | H+ + N-((R)-4-Phosphopantothenoyl)-L-Cysteine -> CO2 + Pantetheine 4-Phosphate | cytoplasm | 4.1.1.36 | PPCDC | 11923312
(R)-4-Phosphopantothenate:L-Cysteine Ligase Ec:6.3.2.5 | L-Cysteine + Cytidine-5'-Triphosphate + D-4-Phosphopantothenate -> H+ + Diphosphate + Cytidine 5'-Monophosphate + N-((R)-4-Phosphopantothenoyl)-L-Cysteine | cytoplasm | 6.3.2.5 | PPCS | 11923312, 12906824, 15893380
[Acyl-Carrier-Protein] 4-Pantetheine-Phosphohydrolase | H2O + Acyl Carrier Protein -> Pantetheine 4-Phosphate + Apo-ACP | cytoplasm | 3.1.4.14 | - | 220505, 5671058
CoA:Apo-[Acyl-Carrier-Protein] Pantetheinephosphotransferase | CoA + Apo-ACP -> Adenosine 3,5-Bismonophosphate + Acyl Carrier Protein | cytoplasm | 2.7.8.7 | AASDHPPT | 12815048, 4561013